One subsystem of 1134454.3 (emmamglass/ProbioticsAndWomensHealth), a genome-scale metabolic model of Cutibacterium acnes HL096PA1: 3 reactions and 1 gene.
The model file names no subsystems; reactions are grouped by the subsystem or pathway that their identifiers have in BiGG, VMH, KEGG or MetaCyc, so a group may be only a fragment of its pathway.
Identifiers like cdo:CDOO_09020 are KEGG genes, often of other species, which seem to stand in for this genome's matching genes.

reaction | equation | compartment | EC | gene rule | PMID
rxn07686 | FAD + OPC4-CoA <-> trans-2-Enoyl-OPC4-CoA + FADH2 | cytosol | 1.3.3.6 | cdo:CDOO_09020 | -
rxn07678 | OPC8-CoA + FAD <-> trans-2-Enoyl-OPC8-CoA + FADH2 | cytosol | 1.3.3.6 | cdo:CDOO_09020 | -
rxn07682 | OPC6-CoA + FAD <-> trans-2-Enoyl-OPC6-CoA + FADH2 | cytosol | 1.3.3.6 | cdo:CDOO_09020 | -

Subsystem: alpha-Linolenic acid metabolism